Ascorbate and aldarate metabolism in Homo sapiens
Subsystem of blankName (saracardoso/Metabolic_Models), a genome-scale metabolic model of Homo sapiens. It holds 11 reactions and 8 genes.

- hydroxide + monodehydroascorbate -> dehydroascorbic acid + H2O in the cytosol. MAR06393, no gene assigned. PMID 11160563. Closed in the default model.
- ascorbate + lipoic acid <-> dehydroascorbic acid + dihydrolipoate in the cytosol. MAR06394 (EC 1.8.5.-), no gene assigned. PMID 11160563.
- dehydroascorbic acid + H+ + NADPH -> ascorbate + NADP+ in the cytosol. MAR06396, encoded by GLRX2 or GLRX.
- ascorbate + 2 H+ + 2 O2- -> dehydroascorbic acid + 2 H2O2 in the cytosol. MAR08619, no gene assigned. Closed in the default model.
- dehydroascorbic acid + 2 GSH -> ascorbate + GSSG in the cytosol. MAR08620, no gene assigned. Closed in the default model.
- dehydroascorbic acid + H2O -> 2,3-diketo-L-gulonate in the cytosol. MAR08621, no gene assigned. Closed in the default model.
- 2,3-diketo-L-gulonate + H2O2 -> 2 H+ + oxalate + threonate in the cytosol. MAR08624, no gene assigned. Closed in the default model.
- D-glucurono-6,3-lactone + H2O -> glucuronate + H+ in the endoplasmic reticulum. MAR08345, no gene assigned. Closed in the default model.
- H2O + L-gulono-1,4-lactone -> H+ + L-gulonate in the endoplasmic reticulum. MAR08346, encoded by RGN. Closed in the default model.
- D-glucurono-6,3-lactone + H+ + NADPH -> L-gulono-1,4-lactone + NADP+ in the cytosol. MAR08348, no gene assigned. Closed in the default model.
- D-glucurono-6,3-lactone + 2 H2O + NAD+ -> D-glucarate + 3 H+ + NADH in the cytosol. MAR08349 (EC 1.2.1.3), encoded by ALDH3A2 or ALDH2 or ALDH1B1 or ALDH9A1 or ALDH7A1. Closed in the default model.